One subsystem of 1499681.0 (lanl/friendlyNets), a genome-scale metabolic model of Collinsella sp. MS5: 7 reactions and 6 genes.
The model file names no subsystems; reactions are grouped by the subsystem or pathway that their identifiers have in BiGG, VMH, KEGG or MetaCyc, so a group may be only a fragment of its pathway.

1. O-Phospho-4-hydroxy-L-threonine phospho-lyase (adding water), EC 4.2.3.1
   4-(Phosphonooxy)-threonine + H2O → 4-Hydroxy-L-threonine + Phosphate  (cytosol)
   Genes: MBU9063872.1

2. ATP:pyridoxine 5'-phosphotransferase, EC 2.7.1.-, 2.7.1.35
   Pyridoxol + ATP → Pyridoxine phosphate + ADP + H+  (cytosol)
   Genes: MBU9063651.1

3. ATP:pyridoxal 5'-phosphotransferase, EC 2.7.1.35
   PM + ATP → Pyridoxamine phosphate + ADP + H+  (cytosol)
   Genes: MBU9063651.1

4. Pyridoxal 5-phosphate synthase
   L-Glutamine + Glyceraldehyde3-phosphate + D-Ribulose5-phosphate → 3 H2O + Phosphate + Pyridoxal phosphate + L-Glutamate + H+  (cytosol)
   Genes: MBU9062036.1 or MBU9062037.1

5. pyridoxal-5'-phosphate phosphohydrolase, EC 3.1.3.74
   Pyridoxal phosphate + H2O → Pyridoxal + Phosphate  (cytosol)
   Genes: MBU9062201.1

6. ATP:pyridoxal 5'-phosphotransferase, EC 2.7.1.35
   ATP + Pyridoxal → ADP + Pyridoxal phosphate + H+  (cytosol)
   Genes: MBU9063651.1

7. O-Phospho-4-hydroxy-L-threonine:2-oxoglutarate aminotransferase, EC 2.6.1.52
   2-Oxoglutarate + 4-(Phosphonooxy)-threonine ⇌ 2-Oxo-3-hydroxy-4-phosphobutanoate + L-Glutamate  (cytosol)
   Genes: MBU9062655.1

Genes: MBU9062201.1, MBU9063651.1, MBU9063872.1, MBU9062036.1, MBU9062037.1, MBU9062655.1

Subsystem: Vitamin B6 metabolism